One subsystem of EMBL GEMs Comamonas aquatica CJG, a genome-scale metabolic model of Comamonas aquatica CJG: 26 reactions and 26 genes.
The model file names no subsystems; reactions are grouped by the subsystem or pathway that their identifiers have in BiGG, VMH, KEGG or MetaCyc, so a group may be only a fragment of its pathway.

1. Acetylornithine deacetylase, EC 3.5.1.16
   N2-Acetyl-L-ornithine + H2O => Acetate + Ornithine  (cytosol)
   Genes: WP_043380643.1 or WP_045265720.1

2. Ornithine carbamoyltransferase, EC 2.1.3.3
   Carbamoyl phosphate + Ornithine <=> L-Citrulline + H+ + Phosphate  (cytosol)
   Genes: WP_045267174.1

3. Argininosuccinate synthase, EC 6.3.4.5
   L-Aspartate + ATP + L-Citrulline => AMP + N(omega)-(L-Arginino)succinate + H+ + Diphosphate  (cytosol)
   Genes: argG [WP_045266581_1]

4. Argininosuccinate lyase, EC 4.3.2.1
   N(omega)-(L-Arginino)succinate <=> L-Arginine + Fumarate  (cytosol)
   Genes: WP_045266209.1 or argG [WP_045266581_1]

5. Arginine decarboxylase, EC 4.1.1.19
   L-Arginine + H+ => Agmatine + CO2  (cytosol)
   Genes: WP_045266963.1

6. Agmatinase, EC 3.5.3.11
   Agmatine + H2O => Putrescine + Urea  (cytosol)
   Genes: WP_045266881.1

7. Putrescine Transaminase, EC 2.6.1.82
   2-Oxoglutarate + Putrescine => 4-Aminobutanal + L-Glutamate  (cytosol)

8. N-acetylglutamate synthase, EC 2.3.1.1
   Acetyl-CoA + L-Glutamate => N-Acetyl-L-glutamate + Coenzyme A + H+  (cytosol)
   Genes: WP_042412860.1 or WP_045267489.1

9. Acetylglutamate kinase, EC 2.7.2.8
   N-Acetyl-L-glutamate + ATP => N-Acetyl-L-glutamyl 5-phosphate + ADP  (cytosol)
   Genes: WP_045266167.1

10. N-acetyl-g-glutamyl-phosphate reductase, EC 1.2.1.38
   N-Acetyl-L-glutamate 5-semialdehyde + Nicotinamide adenine dinucleotide phosphate + Phosphate <=> N-Acetyl-L-glutamyl 5-phosphate + H+ + Nicotinamide adenine dinucleotide phosphate - reduced  (cytosol)
   Genes: WP_045265857.1

11. Acetylornithine transaminase, EC 2.6.1.11
   N2-Acetyl-L-ornithine + 2-Oxoglutarate <=> N-Acetyl-L-glutamate 5-semialdehyde + L-Glutamate  (cytosol)
   Genes: WP_045267173.1

12. N-acetylornithine deacetylase
   N-Acetyl-L-glutamate 5-semialdehyde + H2O => Acetate + L-Glutamate 5-semialdehyde  (cytosol)
   Genes: WP_043380643.1 or WP_045265720.1

13. L-glutamate 5-semialdehyde dehydratase (spontaneous)
   L-Glutamate 5-semialdehyde => 1-Pyrroline-5-carboxylate + H+ + H2O  (cytosol)
   Genes: none (spontaneous)

14. 1-pyrroline-5-carboxylate dehydrogenase, EC 1.5.1.12
   1-Pyrroline-5-carboxylate + 2 H2O + Nicotinamide adenine dinucleotide => L-Glutamate + H+ + Nicotinamide adenine dinucleotide - reduced  (cytosol)
   Genes: WP_045267022.1

15. Glutamate 5-kinase, EC 2.7.2.11
   ATP + L-Glutamate => ADP + L-Glutamate 5-phosphate  (cytosol)
   Genes: proB [WP_042416992_1]

16. Glutamate-5-semialdehyde dehydrogenase, EC 1.2.1.41
   L-Glutamate 5-phosphate + H+ + Nicotinamide adenine dinucleotide phosphate - reduced => L-Glutamate 5-semialdehyde + Nicotinamide adenine dinucleotide phosphate + Phosphate  (cytosol)
   Genes: KAQ61_RS15810 [WP_043378669_1]

17. Pyrroline-5-carboxylate reductase, EC 1.5.1.2
   1-Pyrroline-5-carboxylate + 2 H+ + Nicotinamide adenine dinucleotide phosphate - reduced => Nicotinamide adenine dinucleotide phosphate + L-Proline  (cytosol)
   Genes: WP_045265942.1

18. Proline dehydrogenase, EC 1.5.99.8
   Flavin adenine dinucleotide oxidized + L-Proline => 1-Pyrroline-5-carboxylate + Flavin adenine dinucleotide reduced + H+  (cytosol)
   Genes: WP_045267022.1

19. Spermidine synthase, EC 2.5.1.16
   S-Adenosylmethioninamine + Putrescine => 5-Methylthioadenosine + H+ + Spermidine  (cytosol)
   Genes: WP_045265926.1

20. Methylthioadenosine nucleosidase, EC 3.2.2.9
   5-Methylthioadenosine + H2O => 5-Methylthio-D-ribose + Adenine  (cytosol)
   Genes: WP_043378801.1

21. Ornithine cyclodeaminase, EC 4.3.1.12
   Ornithine => Ammonium + L-Proline  (cytosol)
   Genes: WP_045266385.1 or WP_045266882.1

22. Adenosylmethionine decarboxylase, EC 4.1.1.50
   S-Adenosyl-L-methionine + H+ => S-Adenosylmethioninamine + CO2  (cytosol)

23. Aminopeptidase (pro-gly)
   H2O + L-Prolinylglycine => Glycine + L-Proline  (cytosol)
   Genes: WP_045266747.1 or pepN [WP_045266895_1]

24. Carbamoyl-phosphate synthase (glutamine-hydrolysing), EC 6.3.5.5
   2 ATP + L-Glutamine + H2O + Bicarbonate => 2 ADP + Carbamoyl phosphate + L-Glutamate + 2 H+ + Phosphate  (cytosol)
   Genes: WP_042412193.1 or WP_045266497.1 or (WP_042412193.1 and WP_045266497.1)

25. Succinate-semialdehyde dehydrogenase (NAD), EC 1.2.1.24
   H2O + Nicotinamide adenine dinucleotide + Succinic semialdehyde => 2 H+ + Nicotinamide adenine dinucleotide - reduced + Succinate  (cytosol)
   Genes: WP_042414821.1 or WP_045267206.1

26. Succinate-semialdehyde dehydrogenase (NADP), EC 1.2.1.79
   H2O + Nicotinamide adenine dinucleotide phosphate + Succinic semialdehyde => 2 H+ + Nicotinamide adenine dinucleotide phosphate - reduced + Succinate  (cytosol)
   Genes: WP_042414821.1

Genes: WP_045266167.1, WP_042412860.1, WP_045267489.1, WP_043380643.1, WP_045265720.1, WP_045267173.1, WP_045266881.1, WP_045265857.1, WP_045266747.1, pepN, WP_045266963.1, WP_045266209.1, argG, WP_042412193.1, WP_045266497.1, KAQ61_RS15810, proB, WP_043378801.1, WP_045267174.1, WP_045266385.1, WP_045266882.1, WP_045267022.1, WP_045265942.1, WP_045265926.1, WP_042414821.1, WP_045267206.1

Subsystem: Arginine and proline metabolism